Organism: Escherichia coli E24377A
Category: Metabolite Pathway / Metabolic

## Description
The sulfur metabolism pathway starts in three possible ways. The first is the uptake of sulfate through an active transport reaction via a sulfate transport system containing an ATP-binding protein which hydrolyses ATP. Sulfate is converted by the sulfate adenylyltransferase enzymatic complex to adenosine phosphosulfate through the addition of adenine from a molecule of ATP, along with one phosphate group. Adenosine phosphosulfate is further converted to phoaphoadenosine phosphosulfate through an ATP hydrolysis and dehydrogenation reaction by the adenylyl-sulfate kinase. Phoaphoadenosine phosphosulfate is finally dehydrogenated and converted to sulfite by phosphoadenosine phosphosulfate reductase. This reaction requires magnesium, and adenosine 3',5'-diphosphate is the bi-product. A thioredoxin is also oxidized. Sulfite can also be produced from the dehydrogenation of cyanide along with the conversion of thiosulfate to thiocyanate by the thiosulfate sulfurtransferase enzymatic complex. Sulfite next undergoes a series of reactions that lead to the production of pyruvic acid, which is a precursor for pathways such as gluconeogenesis. The first reaction in this series is the conversion of sulfite to hydrogen sulfide through hygrogenation and the deoxygenation of sulfite to form a water molecule. The reaction is catalyzed by the sulfite reductase [NADPH] flavoprotein alpha and beta components. Siroheme, 4Fe-4S, flavin mononucleotide, and FAD function as cofactors or prosthetic groups. Hydrogen sulfide next undergoes dehydrogenation in a reversible reaction to form L-Cysteine and acetic acid, via the cysteine synthase complex and the coenzyme pyridoxal 5'-phosphate. L-Cysteine is dehydrogenated and converted to 2-aminoacrylic acid (a bronsted acid) and hydrogen sulfide(which may be reused) by a larger enzymatic complex composed of cysteine synthase A/B, protein malY, cystathionine-β-lyase, and tryptophanase, along with the coenzyme pyridoxal 5'-phosphate. 2-aminoacrylic acid isomerizes to 2-iminopropanoate, which along with a water molecule and a hydrogen ion is lastly converted to pyruvic acid and ammonium in a spontaneous fashion. The second possible initial starting point for sulfur metabolism is the import of taurine(an alternate sulfur source) into the cytoplasm via the taurine ABC transporter complex. Taurine, oxoglutaric acid, and oxygen are converted to sulfite by the alpha-ketoglutarate-dependent taurine dioxygenase. Carbon dioxide, succinic acid, and aminoacetaldehyde are bi-products of this reaction. Sulfite next enters pyruvic acid synthesis as already described. The third variant of sulfur metabolism starts with the import of an alkyl sulfate, in this case 1-butanesulfonate, into the cytoplasm via an aliphatic sulfonate ABC transporter complex which hydrolyses ATP. 1-butanesulfonate is dehydrogenated and along with oxygen is converted to sulfite and betaine aldehyde by the FMNH2-dependent alkanesulfonate monooxygenase enzyme. Water and flavin mononucleotide(which is used in a subsequent reaction as a prosthetic group) are also produced. Sulfite is next converted to pyruvic acid by the process already described.

## References
PMID 2185135, PMID 1316900, PMID 9278503, PMID 16738553, PMID 1332767, PMID 8955387, PMID 3045764, PMID 1712397, PMID 9097039, PMID 14672665, PMID 7982894, PMID 9205837

Pathway: Sulfur Metabolism (Butanesulfonate) (SMP0440745)